One subsystem of output (mishakula-group/BioEMMA_article), a genome-scale metabolic model of an organism or community that the file does not name: 20 reactions and 6 genes.

1. ATP:2'-deoxy-5-hydroxymethylcytidine-5'-diphosphate phosphotransferase, EC 2.7.4.6
   ATP + 2'-Deoxy-5-hydroxymethylcytidine-5'-diphosphate ⇌ ADP + 2'-Deoxy-5-hydroxymethylcytidine-5'-triphosphate  (cytosol)
   Genes: BJKHBEAE_01186 or BJKHBEAE_02539
   KEGG R00139; MetaNetX MNXR106405

2. ATP:5-hydroxymethyldeoxycytidylate phosphotransferase, EC 2.7.4.12, 2.7.4.13, 2.7.4.9
   ADP + 2'-Deoxy-5-hydroxymethylcytidine-5'-diphosphate ⇌ H+ + ATP + 5-Hydroxymethyldeoxycytidylate  (cytosol)
   Genes: BJKHBEAE_01371 or BJKHBEAE_02129
   KEGG R00140; MetaNetX MNXR106406

3. ATP:UDP phosphotransferase, EC 2.7.4.6
   ATP + UDP ⇌ ADP + UTP  (cytosol)
   Genes: BJKHBEAE_01186 or BJKHBEAE_02539
   KEGG R00156; MetaNetX MNXR101935

4. ATP:UMP phosphotransferase, EC 2.7.4.22, 2.7.4.14
   H+ + ATP + UMP ⇌ ADP + UDP  (cytosol)
   Genes: BJKHBEAE_00493 or BJKHBEAE_01661
   KEGG R00158; MetaNetX MNXR105118

5. ATP:GDP phosphotransferase, EC 2.7.4.6
   ATP + GDP ⇌ ADP + GTP  (cytosol)
   Genes: BJKHBEAE_01186 or BJKHBEAE_02539
   KEGG R00330; MetaNetX MNXR96119

6. ATP:nucleoside-diphosphate phosphotransferase, EC 2.7.4.6
   ATP + NDP ⇌ ADP + NTP  (cytosol)
   Genes: BJKHBEAE_01186 or BJKHBEAE_02539
   KEGG R00331; MetaNetX MNXR106478

7. ATP:CMP phosphotransferase, EC 2.7.4.22, 2.7.4.14
   H+ + ATP + CMP → ADP + CDP  (cytosol)
   Genes: BJKHBEAE_00493 or BJKHBEAE_01661
   KEGG R00512; MetaNetX MNXR97047

8. ATP:CDP phosphotransferase, EC 2.7.4.6
   ATP + CDP ⇌ ADP + CTP  (cytosol)
   Genes: BJKHBEAE_01186 or BJKHBEAE_02539
   KEGG R00570; MetaNetX MNXR101936

9. ATP:IDP phosphotransferase, EC 2.7.4.6
   ATP + IDP ⇌ ADP + ITP  (cytosol)
   Genes: BJKHBEAE_01186 or BJKHBEAE_02539
   KEGG R00722; MetaNetX MNXR101941

10. ATP:dADP phosphotransferase, EC 2.7.4.6
   ATP + dADP ⇌ ADP + dATP  (cytosol)
   Genes: BJKHBEAE_01186 or BJKHBEAE_02539
   KEGG R01137; MetaNetX MNXR101940

11. ATP:dCMP phosphotransferase, EC 2.7.4.22, 2.7.4.14
   H+ + ATP + dCMP ⇌ ADP + dCDP  (cytosol)
   Genes: BJKHBEAE_00493 or BJKHBEAE_01661
   KEGG R01665; MetaNetX MNXR97053

12. ATP:dCDP phosphotransferase, EC 2.7.4.6
   ATP + dCDP ⇌ ADP + dCTP  (cytosol)
   Genes: BJKHBEAE_01186 or BJKHBEAE_02539
   KEGG R02326; MetaNetX MNXR101939

13. ATP:(d)GMP phosphotransferase, EC 2.7.4.12, 2.7.4.13, 2.7.4.9
   H+ + ATP + dGMP ⇌ ADP + dGDP  (cytosol)
   Genes: BJKHBEAE_01371 or BJKHBEAE_02129
   KEGG R02090; MetaNetX MNXR97320

14. ATP:dGDP phosphotransferase, EC 2.7.4.6
   ATP + dGDP ⇌ ADP + dGTP  (cytosol)
   Genes: BJKHBEAE_01186 or BJKHBEAE_02539
   KEGG R01857; MetaNetX MNXR96118

15. ATP:dTMP phosphotransferase, EC 2.7.4.12, 2.7.4.13, 2.7.4.9
   H+ + ATP + dTMP ⇌ ADP + dTDP  (cytosol)
   Genes: BJKHBEAE_01371 or BJKHBEAE_02129
   KEGG R02094; MetaNetX MNXR97804

16. ATP:dTDP phosphotransferase, EC 2.7.4.6
   ATP + dTDP ⇌ ADP + TTP  (cytosol)
   Genes: BJKHBEAE_01186 or BJKHBEAE_02539
   KEGG R02093; MetaNetX MNXR101937

17. ATP:dUMP phosphotransferase, EC 2.7.4.12, 2.7.4.13, 2.7.4.9
   H+ + ATP + dUMP ⇌ ADP + dUDP  (cytosol)
   Genes: BJKHBEAE_01371
   KEGG R02098; MetaNetX MNXR105160

18. ATP:dUDP phosphotransferase, EC 2.7.4.6
   ATP + dUDP ⇌ ADP + dUTP  (cytosol)
   Genes: BJKHBEAE_01186 or BJKHBEAE_02539
   KEGG R02331; MetaNetX MNXR101938

19. ATP:dIDP phosphotransferase, EC 2.7.4.6
   ATP + dIDP ⇌ ADP + dITP  (cytosol)
   Genes: BJKHBEAE_01186 or BJKHBEAE_02539
   KEGG R03530; MetaNetX MNXR101934

20. ATP:deoxynucleoside-phosphate phosphotransferase, EC 2.7.4.25, 2.7.4.14, 2.7.4.13
   ATP + Deoxynucleoside phosphate ⇌ ADP + Deoxynucleoside diphosphate  (cytosol)
   Genes: BJKHBEAE_01371

Subsystem: pyrimidine deoxyribonucleotide phosphorylation